Histidine metabolism in Phocaeicola salanitronis DSM 18170
Subsystem of KBase model GCF_000190575.1, a genome-scale metabolic model of Phocaeicola salanitronis DSM 18170. It holds 10 reactions and 8 genes.
The model file names no subsystems; reactions are grouped by the subsystem or pathway that their identifiers have in BiGG, VMH, KEGG or MetaCyc, so a group may be only a fragment of its pathway.

1. 5-Amino-2-oxopentanoate:2-oxoglutarate aminotransferase, EC 2.6.1.9
   2-Oxoglutarate + L-histidinol-phosphate ⇌ L-Glutamate + imidazole acetol-phosphate  (cytosol)
   Genes: BACSA_RS07720

2. 1-(5-phospho-D-ribosyl)-ATP:diphosphate phospho-alpha-D-ribosyl-transferase, EC 2.4.2.17
   ATP + PRPP → PPi + H+ + Phosphoribosyl-ATP  (cytosol)
   Genes: BACSA_RS07710

3. Phosphoribosyl-ATP pyrophosphohydrolase, EC 3.6.1.31
   H2O + Phosphoribosyl-ATP → PPi + 2 H+ + Phosphoribosyl-AMP  (cytosol)
   Genes: BACSA_RS04760

4. 1-(5-phospho-D-ribosyl)-AMP 1,6-hydrolase, EC 3.5.4.19
   H2O + Phosphoribosyl-AMP ⇌ phosphoribosylformiminoaicar-phosphate  (cytosol)
   Genes: BACSA_RS04760

5. N-(5'-Phospho-D-ribosylformimino)-5-amino-1- (5''-phospho-D-ribosyl)-4-imidazolecarboxamide ketol-isomerase, EC 5.3.1.16
   H+ + phosphoribosylformiminoaicar-phosphate ⇌ phosphoribulosylformimino-AICAR-phosphate  (cytosol)
   Genes: BACSA_RS04750

6. Imidazole-glycerol-3-phosphate synthase, EC 2.4.2.-, 4.1.3.-, 4.3.2.10
   L-Glutamine + phosphoribulosylformimino-AICAR-phosphate → L-Glutamate + 2 H+ + D-erythro-imidazol-glycerol-phosphate + AICAR  (cytosol)
   Genes: BACSA_RS04755 and BACSA_RS04745

7. D-erythro-1-(Imidazol-4-yl)glycerol 3-phosphate hydro-lyase, EC 4.2.1.19
   D-erythro-imidazol-glycerol-phosphate → H2O + imidazole acetol-phosphate  (cytosol)
   Genes: BACSA_RS07725

8. L-Histidinol-phosphate phosphohydrolase, EC 3.1.3.15
   H2O + L-histidinol-phosphate → Phosphate + L-Histidinol  (cytosol)
   Genes: BACSA_RS07725

9. L-Histidinol:NAD+ oxidoreductase, EC 1.1.1.23
   NAD + L-Histidinol ⇌ NADH + H+ + L-Histidinal  (cytosol)
   Genes: BACSA_RS07715

10. L-Histidinal:NAD+ oxidoreductase, EC 1.1.1.23
   H2O + NAD + L-Histidinal → NADH + 2 H+ + L-Histidine  (cytosol)
   Genes: BACSA_RS07715